One subsystem of Pelotomaculum_0 (cgj-tang/MAMBO_MCMC_run), a genome-scale metabolic model of Pelotomaculum thermopropionicum SI: 4 reactions and 1 gene.
The model file names no subsystems; reactions are grouped by the subsystem or pathway that their identifiers have in BiGG, VMH, KEGG or MetaCyc, so a group may be only a fragment of its pathway.

1. sinapoyl aldehyde:NAD oxidoreductase, EC 1.2.1.68
   H2O + NAD + Sinapaldehyde <-> NADH + 2 H+ + Sinapate  (cytosol_0)
   Genes: fig|370438.4.peg.1091

2. sinapoyl aldehyde:NADP oxidoreductase, EC 1.2.1.68
   H2O + NADP + Sinapaldehyde <-> NADPH + 2 H+ + Sinapate  (cytosol_0)
   Genes: fig|370438.4.peg.1091

3. Coniferyl aldehyde:NAD oxidoreductase, EC 1.2.1.68
   H2O + NAD + Ferulaldehyde <-> NADH + 2 H+ + Ferulate  (cytosol_0)
   Genes: fig|370438.4.peg.1091

4. Coniferyl aldehyde:NADP oxidoreductase, EC 1.2.1.68
   H2O + NADP + Ferulaldehyde <-> NADPH + 2 H+ + Ferulate  (cytosol_0)
   Genes: fig|370438.4.peg.1091

Subsystem: Phenylpropanoid biosynthesis